Pentose phosphate pathway in Staphylococcus aureus subsp aureus VRS4
Subsystem of AGORA2 Staphylococcus aureus subsp aureus VRS4, a genome-scale metabolic model of Staphylococcus aureus subsp aureus VRS4, version 2.01. It holds 20 reactions and 19 genes.

- ATP + 2-deoxy-D-ribose → 2-deoxy-D-ribose 5-phosphate(2-) + ADP + H+ in the cytosol. Deoxyribokinase (EC 2.7.1.15), encoded by MQG_RS06630. Rhea 30874; KEGG R02750; MetaNetX MNXR97781.
- 2-deoxy-D-ribose 5-phosphate(2-) ⇌ Acetaldehyde + Glyceraldehyde 3-phosphate in the cytosol. 2-Deoxy-D-ribose-5-phosphate acetaldehyde-lyase (EC 4.1.2.4), encoded by MQG_RS15795 or MQG_RS05985. MetaNetX MNXR50871.
- Glyceraldehyde 3-phosphate + Sedoheptulose 7-phosphate ⇌ D-Erythrose 4-phosphate + D-Fructose 6-phosphate in the cytosol. Transaldolase (EC 2.2.1.2), encoded by 1116217.3.1674_41.peg. KEGG R01827; MetaNetX MNXR104715.
- Sedoheptulose 1,7-bisphosphate ⇌ Dihydroxyacetone phosphate + D-Erythrose 4-phosphate in the cytosol. Sedoheptulose 1,7-bisphosphate D-glyceraldehyde-3-phosphate-lyase (EC 4.1.2.13), encoded by MQG_RS15730 or MQG_RS18115. MetaNetX MNXR2186.
- D-Erythrose 4-phosphate + D-xylulose 5-phosphate(2-) ⇌ D-Fructose 6-phosphate + Glyceraldehyde 3-phosphate in the cytosol. Transketolase (EC 2.2.1.1), encoded by 1116217.3.1243_42.peg. KEGG R01830; MetaNetX MNXR104869.
- alpha-D-Ribose 5-phosphate + D-xylulose 5-phosphate(2-) ⇌ Glyceraldehyde 3-phosphate + Sedoheptulose 7-phosphate in the cytosol. Transketolase (EC 2.2.1.1), encoded by 1116217.3.1243_42.peg. MetaNetX MNXR104868.
- ATP + Sedoheptulose 7-phosphate → ADP + H+ + Sedoheptulose 1,7-bisphosphate in the cytosol. ATPSedoheptulose 7-phosphate 1-phosphotransferase (EC 2.7.1.11), encoded by MQG_RS13510. MetaNetX MNXR4174.
- 2-Deoxy-D-ribose 1-phosphate ⇌ 2-deoxy-D-ribose 5-phosphate(2-) in the cytosol. 2-Deoxy-D-Ribose 1-Phosphate 1, 5-Phosphomutase Ec:5.4.2.7, encoded by MQG_RS05995. MetaNetX MNXR4396.
- D-Glucose 6-phosphate + NADP+ → 6-phospho-D-glucono-1,5-lactone + H+ + NADPH in the cytosol. glucose 6-phosphate dehydrogenase, encoded by MQG_RS12585.
- 6-phospho-D-glucono-1,5-lactone + H2O → 6-Phospho-D-gluconate + H+ in the cytosol. 6-Phosphogluconolactonase (EC 3.1.1.31), encoded by 1116217.3.1825_32.peg. Rhea 12559; KEGG R02035; MetaNetX MNXR102539.
- 6-Phospho-D-gluconate + NADP+ → CO2 + NADPH + D-ribulose 5-phosphate(2-) in the cytosol. Phosphogluconate Dehydrogenase (EC 1.1.1.351, 1.1.1.44), encoded by 1116217.3.1411_18.peg. Rhea 10119; KEGG R01528; MetaNetX MNXR100389.
- D-ribulose 5-phosphate(2-) ⇌ D-xylulose 5-phosphate(2-) in the cytosol. Ribulose 5-Phosphate 3-Epimerase (EC 5.1.3.1), encoded by MQG_RS11175. KEGG R01529; MetaNetX MNXR104083.
- alpha-D-Ribose 5-phosphate ⇌ D-ribulose 5-phosphate(2-) in the cytosol. Ribose-5-Phosphate Isomerase (EC 5.3.1.6), encoded by MQG_RS16770. MetaNetX MNXR104084.
- ATP + D-gluconate → 6-Phospho-D-gluconate + ADP + H+ in the cytosol. gluconokinase (EC 2.7.1.12), encoded by MQG_RS17610. Rhea 19436; KEGG R01737; MetaNetX MNXR100390.
- alpha-D-Ribose 1-phosphate ⇌ alpha-D-Ribose 5-phosphate in the cytosol. Phosphopentomutase (EC 5.4.2.-, 5.4.2.2, 5.4.2.7), encoded by MQG_RS05995. MetaNetX MNXR103115.
- ATP + alpha-D-Ribose 5-phosphate ⇌ AMP + H+ + 5-Phospho-alpha-D-ribose 1-diphosphate in the cytosol. Phosphoribosylpyrophosphate Synthetase (EC 2.7.6.1), encoded by MQG_RS07645. MetaNetX MNXR103215.
- ATP + D-ribose → ADP + H+ + alpha-D-Ribose 5-phosphate in the cytosol. Ribokinase (EC 2.7.1.15), encoded by MQG_RS06630. MetaNetX MNXR103431.
- ATP + D-ribulose → ADP + H+ + D-ribulose 5-phosphate(2-) in the cytosol. D-Ribulokinase (EC 2.7.1.47), encoded by MQG_RS07955.
- ATP + L-Ribulose → ADP + H+ + L-Ribulose 5-phosphate in the cytosol. L-ribulokinase (L-ribulose) (EC 2.7.1.16), encoded by MQG_RS07955. MetaNetX MNXR5448.
- NAD+ + xylitol ⇌ H+ + NADH + D-xylulose in the cytosol. Xylitol Dehydrogenase (D-Xyulose-Forming) (EC 1.1.1.9), encoded by MQG_RS06550 or MQG_RS06570. MetaNetX MNXR84426.

Genes: MQG_RS06630, MQG_RS15795, MQG_RS05985, MQG_RS15730, MQG_RS18115, MQG_RS12585, 1116217.3.1411_18.peg, MQG_RS17610, MQG_RS13510, 1116217.3.1825_32.peg, MQG_RS05995, MQG_RS07645, MQG_RS07955, MQG_RS11175, MQG_RS16770, 1116217.3.1674_41.peg, 1116217.3.1243_42.peg, MQG_RS06550, MQG_RS06570